Pathway: Sulfur relay system - Escherichia sp. F1
KEGG pathway esf04122
Organism: Escherichia sp. F1 (Prokaryotes > Bacteria > Enterobacteria > Escherichia)
Derived from the reference map by orthology, which does not show that the pathway is active here.
Only part of this genome's gene assignments is listed here.
Class: Genetic Information Processing > Folding, sorting and degradation

Interactions and regulation (reference wiring, genes placed by orthology):
- Key: -> activation, -| inhibition, => induced expression, =| repressed expression, --- binding, -+- dissociation, ..> indirect effect, -/- lost interaction, ... state change.
- iscS -> sseA
- iscS -> tusA
- tusA -> tusD
- tusD -> tusC; tusE
- tusE -> mnmA (binding/association)
- moaD --- moeB
- moaD -> moaE
- ynjE is linked to iscS (relation type not given)
- iscS -> moeB
- tusB -> tusC
- thiS -> thiF

Genes:
- mnmA (ACK8NJ_13755): tRNA-uridine 2-sulfurtransferase [K00566; EC 2.8.1.13]
- sseA (ACK8NJ_06215): thiosulfate/3-mercaptopyruvate sulfurtransferase [K01011; EC 2.8.1.1, 2.8.1.2]
- thiF (ACK8NJ_22345): sulfur carrier protein ThiS adenylyltransferase [K03148; EC 2.7.7.73]
- thiS (ACK8NJ_22350): sulfur carrier protein [K03154]
- moaE (ACK8NJ_15975): molybdopterin synthase catalytic subunit [K03635; EC 2.8.1.12]
- moaD (ACK8NJ_15980): sulfur-carrier protein [K03636]
- moaC (ACK8NJ_15985): cyclic pyranopterin monophosphate synthase [K03637; EC 4.6.1.17]
- moaB (ACK8NJ_15990): molybdopterin adenylyltransferase [K03638; EC 2.7.7.75]
- moaA (ACK8NJ_15995): GTP 3',8-cyclase [K03639; EC 4.1.99.22]
- mog (ACK8NJ_19820): molybdopterin adenylyltransferase [K03831; EC 2.7.7.75]
- tusA (ACK8NJ_01290): tRNA 2-thiouridine synthesizing protein A [K04085; EC 2.8.1.-]
- iscS (ACK8NJ_06165): cysteine desulfurase [K04487; EC 2.8.1.7]
- tusD (ACK8NJ_01910): tRNA 2-thiouridine synthesizing protein D [K07235; EC 2.8.1.-]
- tusC (ACK8NJ_01915): tRNA 2-thiouridine synthesizing protein C [K07236]
- tusB (ACK8NJ_01920): tRNA 2-thiouridine synthesizing protein B [K07237]
- tusE (ACK8NJ_15060): tRNA 2-thiouridine synthesizing protein E [K11179; EC 2.8.1.-]
- ynjE (ACK8NJ_10440): molybdopterin synthase sulfurtransferase [K21028; EC 2.8.1.11]
- moeB (ACK8NJ_15760): molybdopterin-synthase adenylyltransferase [K21029; EC 2.7.7.80]
